Pantothenate and CoA biosynthesis in Pseudomonas aeruginosa
Subsystem of Pseudomonas_aeruginosa_M55212_SEED_model (liaochen1988/Source_code_for_Pseudomonas_Metabolomics_Paper), a genome-scale metabolic model of Pseudomonas aeruginosa. It holds 13 reactions and 13 genes.
The model file names no subsystems; reactions are grouped by the subsystem or pathway that their identifiers have in BiGG, VMH, KEGG or MetaCyc, so a group may be only a fragment of its pathway.

1. pantetheine amidohydrolase (rxn02130_c0), EC 3.5.1.92
   H2O + Pantetheine <-> PAN + Cysteamine  (cytosol_0)
   Genes: fig|287.6624.peg.3634

2. ATP:pantothenate 4'-phosphotransferase (rxn12510_c0), EC 2.7.1.33
   ATP + PAN <-> ADP + H+ + 4-phosphopantothenate  (cytosol_0)
   Genes: fig|287.6624.peg.700

3. 4 Phosphopantothenate L cysteine ligase (rxn09177_c0), EC 6.3.2.5
   CTP + L-Cysteine + 4-phosphopantothenate -> PPi + CMP + 2 H+ + (R)-4'-Phosphopantothenoyl-L-cysteine  (cytosol_0)
   Genes: fig|287.6624.peg.6786

4. N-[(R)-4'-Phosphopantothenoyl]-L-cysteine carboxy-lyase (rxn02341_c0), EC 4.1.1.36
   H+ + (R)-4'-Phosphopantothenoyl-L-cysteine -> CO2 + Phosphopantetheine  (cytosol_0)
   Genes: fig|287.6624.peg.6786 and fig|287.6624.peg.6786

5. ATP:pantetheine-4'-phosphate adenylyltransferase (rxn02175_c0), EC 2.7.7.3
   ATP + Phosphopantetheine <-> PPi + Dephospho-CoA  (cytosol_0)
   Genes: fig|287.6624.peg.394

6. ATP:dephospho-CoA 3'-phosphotransferase (rxn00100_c0), EC 2.7.1.24
   ATP + Dephospho-CoA -> ADP + CoA + H+  (cytosol_0)
   Genes: fig|287.6624.peg.3006

7. 4 Phosphopantothenate L cysteine ligase (rxn12512_c0), EC 6.3.2.5, 6.3.2.51
   ATP + L-Cysteine + 4-phosphopantothenate -> PPi + AMP + 2 H+ + (R)-4'-Phosphopantothenoyl-L-cysteine  (cytosol_0)
   Genes: fig|287.6624.peg.6786

8. Pantoate NADP 2 oxidoreductase (rxn01790_c0), EC 1.1.1.169
   NADP + Pantoate <-> NADPH + H+ + 2-Dehydropantoate  (cytosol_0)
   Genes: (fig|287.6624.peg.3144 or fig|287.6624.peg.4511) or (fig|287.6624.peg.4511 or fig|287.6624.peg.3144)

9. 5 10 Methylenetetrahydrofolate 3 methyl 2 oxobutanoate hydroxymethyltransferase (rxn00912_c0), EC 2.1.2.11
   H2O + 3-Methyl-2-oxobutanoate + 5-10-Methylenetetrahydrofolate <-> Tetrahydrofolate + 2-Dehydropantoate  (cytosol_0)
   Genes: (fig|287.6624.peg.6022 or fig|287.6624.peg.4352) or fig|287.6624.peg.6151

10. 2,3-Dihydroxy-3-methylbutanoate:NADP+ oxidoreductase (isomerizing) (rxn02186_c0), EC 1.1.1.86
   NADPH + H+ + ALCTT -> NADP + 2,3-Dihydroxy-isovalerate  (cytosol_0)
   Genes: unknown gene

11. 2,3-Dihydroxy-3-methylbutanoate hydro-lyase (rxn00898_c0), EC 4.2.1.9
   2,3-Dihydroxy-isovalerate -> H2O + 3-Methyl-2-oxobutanoate  (cytosol_0)
   Genes: fig|287.6624.peg.384

12. [Acyl-carrier-protein] 4'-pantetheine-phosphohydrolase (rxn06022_c0), EC 3.1.4.14
   H2O + ACP -> 2 H+ + Phosphopantetheine + apo-ACP  (cytosol_0)
   Genes: fig|287.6624.peg.3189

13. CoA:apo-[acyl-carrier-protein] pantetheinephosphotransferase (rxn06023_c0), EC 2.7.8.-, 2.7.8.7
   CoA + apo-ACP <-> Adenosine 3-5-bisphosphate + ACP  (cytosol_0)
   Genes: fig|287.6624.peg.3920